Reactions with no subsystem in Francisella tularensis subsp. holarctica F92
Subsystem of Path2Models BMID000000142138, a genome-scale metabolic model of Francisella tularensis subsp. holarctica F92. It holds 13 reactions and 20 genes.

reaction | equation | compartment | EC | gene rule | PMID
MNXR56677_i: succinate:acceptor oxidoreductase | AH2 + fumarate(2-) <-> succinate(2-) + an oxidized electron acceptor | intracellular | 1.3.99.1 | F92_09890 or F92_09895 or F92_09900 or F92_09905 | -
MNXR56370_i: 2-Acetolactate pyruvate-lyase (carboxylating) | pyruvate + 2-Hydroxyethyl-ThPP <-> H(+) + 2-acetyllactate + Thiamine diphosphate | intracellular | 2.2.1.6 | F92_05040 | -
MNXR4427_i: methanol:hydrogen-peroxide oxidoreductase | 2 H2O + formaldehyde <-> methanol + hydrogen peroxide | intracellular | 1.11.1.21, 1.11.1.6, 1.11.1.7 | F92_08335 | -
MNXR30608_i: citrate hydroxymutase | isocitrate(3-) <-> citrate | intracellular | 4.2.1.3 | F92_09825 | -
MNXR1171_i: citrate oxaloacetate-lyase (forming acetate from the pro-S carboxymethyl group of citrate) | citrate <-> acetate + oxaloacetate | intracellular | 4.1.3.6 | F92_09910 | -
MNXR4132_i: pyruvate:NAD+ 2-oxidoreductase (CoA-acetylating) | CoA + pyruvate + NAD(+) <-> NADH(2-) + CO(2) + acetyl-CoA(4-) | intracellular | 1.2.1.-, 1.2.1.51, 1.2.4.1, 1.8.1.4, 2.3.1.12 | F92_01665 or F92_01670 or F92_01675 | -
MNXR48676_i: Acetyl-CoA:carbon-dioxide ligase (ADP-forming) | acetyl-CoA(4-) + Carboxybiotin-carboxyl-carrier protein <-> malonyl-CoA(5-) + Holo-[carboxylase] | intracellular | 6.4.1.2 | F92_01595 or F92_07255 or F92_08810 or F92_08815 | -
MNXR48675_i: biotin-carboxyl-carrier-protein:carbon-dioxide ligase (ADP-forming) | ATP + bicarbonate + Holo-[carboxylase] <-> Carboxybiotin-carboxyl-carrier protein + ADP + phosphate | intracellular | 6.3.4.14 | F92_08810 or F92_01595 or F92_07255 or F92_08815 | -
MNXR595_i: 2-Oxoglutarate dehydrogenase complex | CoA + 2-oxoglutarate + NAD(+) <-> NADH(2-) + CO(2) + succinyl-CoA(5-) | intracellular | 1.2.1.52, 1.2.4.2, 1.8.1.4, 2.3.1.61 | F92_01675 or F92_09880 or F92_09885 | -
MNXR48458_i: 2-oxoglutarate:[dihydrolipoyllysine-residue succinyltransferase]-lipoyllysine 2-oxidoreductase (decarboxylating, acceptor-succinylating) | 2 H(+) + 2-oxoglutarate + Enzyme N6-(lipoyl)lysine <-> CO(2) + [Dihydrolipoyllysine-residue succinyltransferase] S-succinyldihydrolipoyllysine | intracellular | 1.2.4.2 | F92_01675 or F92_09880 or F92_09885 | -
MNXR5662_i: RXN-13158.c | NAD(+) + (2R,3S)-3-isopropylmalate(2-) <-> NADH(2-) + CO(2) + 4-methyl-2-oxopentanoate | intracellular | 1.1.1.85 | F92_10440 | -
MNXR6217_i: 3-isopropylmalate dehydratase | (2S)-2-isopropylmalate(2-) <-> (2R,3S)-3-isopropylmalate(2-) | intracellular | 4.2.1.33 | F92_10455 or F92_10450 | -
BIOMASS_REACTION | glycine + L-tyrosine zwitterion + L-aspartate(1-) + L-lysinium(1+) + L-threonine zwitterion + L-isoleucine zwitterion + L-leucine zwitterion + L-valine zwitterion + L-argininium(1+) + L-asparagine zwitterion + glutamate(1-) + L-glutamine zwitterion + L-proline + L-histidine zwitterion + L-alanine zwitterion + L-serine + L-cysteine zwitterion + L-methionine zwitterion + L-phenylalanine + L-tryptophan zwitterion + AMP + GMP(3-) + CMP + UMP(2-) + dAMP + dGMP(2-) + dCMP(2-) + dTMP + glycogen + ATP -> ADP + phosphate + biomass | biomass | - | - | -